378_genome (pavan-kumar-s/community_modelling): L-threonine degradation I
Organism: an organism or community that the file does not name
4 reactions and 4 genes.

reaction | equation | compartment | EC | gene rule | PMID
L-serine ammonia-lyase | L-Serine -> Pyruvate + NH3 | cytosol | 4.3.1.17, 4.2.1.13 | NODE_1_2071813_2072760 | -
propanoyl-CoA:phosphate propanoyltransferase | Phosphate + Propionyl-CoA <-> CoA + Propionyl phosphate | cytosol | 2.3.1.222 | NODE_3_767437_766448 | -
L-threonine ammonia-lyase (2-oxobutanoate-forming) | L-Threonine -> NH3 + 2-Oxobutyrate | cytosol | 4.3.1.19, 4.2.1.16 | NODE_1_2071819_2073000 | -
ATP:branched-chain-fatty-acid 1-phosphotransferase | H+ + ATP + Isobutyrate <-> ADP + 2-Methylpropionyl phosphate | cytosol | 2.7.2.7, 2.7.2.1, 2.7.2.15, 2.7.2.14 | NODE_3_766409_765204 | -

Genes: NODE_1_2071813_2072760, NODE_3_767437_766448, NODE_1_2071819_2073000, NODE_3_766409_765204